StreptococcusAgalactiae.mdl (vicru93/Community-scale-metabolic-modelling-in-AD): Cofactor and Prosthetic Group Biosynthesis
Organism: an organism or community that the file does not name
8 reactions and 2 genes.
The model file names no subsystems; reactions are grouped by the subsystem or pathway that their identifiers have in BiGG, VMH, KEGG or MetaCyc, so a group may be only a fragment of its pathway.

- ATP + 1-Deoxy-D-xylulose => ADP + H+ + 1-deoxy-D-xylulose5-phosphate in the cytosol. 1-Deoxy-D-xylulose kinase (EC 2.7.1.-), encoded by REF_Streptococcus_agalactiae_RAST.CDS.1738 and REF_Streptococcus_agalactiae_RAST.CDS.1738_mRNA. Rhea 27991; MetaNetX MNXR97832.
- Succinylbenzoyl-CoA => CoA + 1-4-Dihydroxy-2-naphthoate in the cytosol. O-Succinylbenzoyl-CoA 1,4-dihydroxy-2-naphthoate-lyase (EC 4.1.3.36), no gene assigned. Rhea 15528; KEGG R04150; MetaNetX MNXR102012, MNXR142018.
- 2-Octaprenyl-6-methoxyphenol + 3 H2O + 2 ATP + NAD => 2-Octaprenyl-6-methoxy-1,4-benzoquinol + NADH + 2 ADP + 2 Phosphate + 3 H+ in the cytosol. 2-octaprenyl-6-methoxyphenol hydroxylase (anaerobic), no gene assigned. MetaNetX MNXR138672.
- ProtoporphyrinogenIX + 3 Fumarate => Protoporphyrin + 3 Succinate in the cytosol. protoporphyrinogen oxidase (anaerobic) (EC 1.3.3.4), no gene assigned. MetaNetX MNXR103130.
- Iminoaspartate + H+ + Ubiquinol-8 => L-Aspartate + Ubiquinone-8 in the cytosol. L-aspartate oxidase, no gene assigned. MetaNetX MNXR96091.
- S-Adenosyl-L-methionine + 2-Demethylmenaquinone 8 => S-Adenosyl-homocysteine + H+ + Menaquinone 8 in the cytosol. S-adenosylmethione:2-demethylmenaquinone methyltransferase, no gene assigned. MetaNetX MNXR95823.
- 2-Octaprenyl3-methyl-6-methoxy- 1,4-benzoquinol + 3 H2O + 2 ATP + NAD => NADH + 2 ADP + 2 Phosphate + 3 H+ + 2-Octaprenyl-3-methyl-5-hydroxy-6-methoxy-1,4-benzoquinol in the cytosol. 2-Octaprenyl-3-methyl-6-methoxy-1,4-benzoquinol hydroxylase (anaerobic), no gene assigned. MetaNetX MNXR138670.
- 2-Octaprenylphenol + 3 H2O + 2 ATP + NAD => 2-Octaprenyl-6-hydroxyphenol + NADH + 2 ADP + 2 Phosphate + 3 H+ in the cytosol. 2-Octaprenylphenol hydroxylase (anaerobic), no gene assigned. MetaNetX MNXR102204.